# Biosynthesis of nucleotide sugars - Staphylococcus aureus 04-02981 (MRSA)
KEGG pathway suy01250
Organism: Staphylococcus aureus 04-02981 (MRSA) (Prokaryotes > Bacteria > Bacilli > Staphylococcus)
Derived from the reference map by orthology, which does not show that the pathway is active here.
Class: Pathway map

[UDP-MurNAc biosynthesis, Fru-6P => UDP-MurNAc (module M00995, complete in this genome)]
1) D-Fructose 6-phosphate => D-Glucosamine 6-phosphate. L-Glutamine + D-Fructose 6-phosphate <=> L-Glutamate + D-Glucosamine 6-phosphate (R00768, EC 2.6.1.16). Catalysed by glutamine---fructose-6-phosphate transaminase (isomerizing): glmS (SA2981_2093).
2) D-Glucosamine 6-phosphate => alpha-D-Glucosamine 1-phosphate. alpha-D-Glucosamine 1-phosphate <=> D-Glucosamine 6-phosphate (R02060, EC 5.4.2.10). Catalysed by phosphoglucosamine mutase: glmM (SA2981_2100).
3) alpha-D-Glucosamine 1-phosphate => N-Acetyl-alpha-D-glucosamine 1-phosphate. Acetyl-CoA + alpha-D-Glucosamine 1-phosphate <=> CoA + N-Acetyl-alpha-D-glucosamine 1-phosphate (R05332, EC 2.3.1.157). Catalysed by bifunctional UDP-N-acetylglucosamine pyrophosphorylase / glucosamine-1-phosphate N-acetyltransferase: gcaD (SA2981_0474).
4) N-Acetyl-alpha-D-glucosamine 1-phosphate => UDP-N-acetyl-alpha-D-glucosamine. UTP + N-Acetyl-alpha-D-glucosamine 1-phosphate <=> Diphosphate + UDP-N-acetyl-alpha-D-glucosamine (R00416, EC 2.7.7.23). Catalysed by bifunctional UDP-N-acetylglucosamine pyrophosphorylase / glucosamine-1-phosphate N-acetyltransferase: gcaD.
5) UDP-N-acetyl-alpha-D-glucosamine => UDP-N-acetyl-3-(1-carboxyvinyl)-D-glucosamine. Phosphoenolpyruvate + UDP-N-acetyl-alpha-D-glucosamine <=> UDP-N-acetyl-3-(1-carboxyvinyl)-D-glucosamine + Orthophosphate (R00660, EC 2.5.1.7). Catalysed by UDP-N-acetylglucosamine 1-carboxyvinyltransferase: murA (SA2981_2040), murZ (SA2981_2064).
6) UDP-N-acetyl-3-(1-carboxyvinyl)-D-glucosamine => UDP-N-acetylmuramate. UDP-N-acetylmuramate + NAD+ <=> UDP-N-acetyl-3-(1-carboxyvinyl)-D-glucosamine + NADH + H+ (R03191, EC 1.3.1.98). Catalysed by UDP-N-acetylmuramate dehydrogenase: SA2981_0716. Alternatively: UDP-N-acetylmuramate + NADP+ <=> UDP-N-acetyl-3-(1-carboxyvinyl)-D-glucosamine + NADPH + H+ (R03192, EC 1.3.1.98). Catalysed by UDP-N-acetylmuramate dehydrogenase: SA2981_0716.

[UDP-L-FucNAc biosynthesis, UDP-GlcNAc => UDP-L-FucNAc (module M00923, complete in this genome)]
1) UDP-N-acetyl-alpha-D-glucosamine => UDP-2-acetamido-2,6-dideoxy-beta-L-arabino-hexos-4-ulose. UDP-N-acetyl-alpha-D-glucosamine <=> UDP-2-acetamido-2,6-dideoxy-beta-L-arabino-hexos-4-ulose + H2O (R09697, EC 4.2.1.115). Catalysed by UDP-N-acetylglucosamine 4,6-dehydratase: capE (SA2981_0154).
2) UDP-2-acetamido-2,6-dideoxy-beta-L-arabino-hexos-4-ulose <=> UDP-2-acetamido-2,6-dideoxy-beta-L-lyxo-4-hexulose (R12553, EC 1.1.1.367). Catalysed by UDP-2-acetamido-2,6-beta-L-arabino-hexul-4-ose reductase: capF (SA2981_0155).
3) UDP-2-acetamido-2,6-dideoxy-beta-L-lyxo-4-hexulose => UDP-2-acetamido-2,6-dideoxy-beta-L-talose. UDP-2-acetamido-2,6-dideoxy-beta-L-lyxo-4-hexulose + NADPH + H+ <=> UDP-2-acetamido-2,6-dideoxy-beta-L-talose + NADP+ (R12552, EC 1.1.1.367). Catalysed by UDP-2-acetamido-2,6-beta-L-arabino-hexul-4-ose reductase: capF.
4) UDP-2-acetamido-2,6-dideoxy-beta-L-talose <=> UDP-N-acetyl-beta-L-fucosamine (R10676, EC 5.1.3.28). Catalysed by UDP-N-acetyl-L-fucosamine synthase: capG (SA2981_0156).

[UDP-Glc biosynthesis, Glc => UDP-Glc (module M00549, complete in this genome)]
1) alpha-D-Glucose => alpha-D-Glucose 6-phosphate. ATP + alpha-D-Glucose <=> ADP + alpha-D-Glucose 6-phosphate (R01786, EC 2.7.1.2). Catalysed by glucokinase: glcK (SA2981_1505).
2) alpha-D-Glucose 6-phosphate => D-Glucose 1-phosphate. D-Glucose 1-phosphate <=> alpha-D-Glucose 6-phosphate (R00959, EC 5.4.2.2). Catalysed by phosphoglucomutase: SA2981_2427.
3) D-Glucose 1-phosphate => UDP-glucose. UTP + D-Glucose 1-phosphate <=> Diphosphate + UDP-glucose (R00289, EC 2.7.7.9). Catalysed by UTP--glucose-1-phosphate uridylyltransferase: gtaB (SA2981_2436).

[UDP-ManNAcA biosynthesis, UDP-GlcNAc => UDP-ManNAcA (module M01014, complete in this genome)]
1) UDP-N-acetyl-alpha-D-glucosamine <=> UDP-N-acetyl-D-mannosamine (R00420, EC 5.1.3.14). Catalysed by UDP-N-acetylglucosamine 2-epimerase (non-hydrolysing): SA2981_0165, mnaA (SA2981_2051).
2) UDP-N-acetyl-D-mannosamine => UDP-N-acetyl-D-mannosaminouronate. UDP-N-acetyl-D-mannosamine + 2 NAD+ + H2O <=> UDP-N-acetyl-D-mannosaminouronate + 2 NADH + 2 H+ (R03317, EC 1.1.1.336). Catalysed by UDP-N-acetyl-D-mannosaminuronic acid dehydrogenase: capO (SA2981_0164).

[Further reactions]
UDP-N-acetyl-alpha-D-glucosamine => UDP-2-acetamido-4-dehydro-2,6-dideoxyglucose. UDP-N-acetyl-alpha-D-glucosamine <=> UDP-2-acetamido-4-dehydro-2,6-dideoxyglucose + H2O (R10266, EC 4.2.1.135). Catalysed by UDP-N-acetylglucosamine 4,6-dehydratase: capD (SA2981_0153).
D-Fructose 6-phosphate <=> D-Mannose 6-phosphate. D-Mannose 6-phosphate <=> D-Fructose 6-phosphate (R00772, EC 5.3.1.8). Catalysed by mannose-6-phosphate isomerase: SA2981_2083, pmi (SA2981_2581).
UDP-glucose <=> UDP-alpha-D-galactose (R00291, EC 5.1.3.2). Catalysed by UDP-glucose 4-epimerase: SA2981_0129.
alpha-D-Glucose 6-phosphate <=> D-Fructose 6-phosphate (R13199, EC 5.3.1.9). Catalysed by glucose-6-phosphate isomerase: pgi (SA2981_0917).
D-Fructose => D-Fructose 6-phosphate. ATP + D-Fructose <=> ADP + D-Fructose 6-phosphate (R00760, EC 2.7.1.4). Catalysed by fructokinase: SA2981_1981.

[Modules complete in this genome]
UDP-Glc biosynthesis, Glc => UDP-Glc (M00549)
UDP-L-FucNAc biosynthesis, UDP-GlcNAc => UDP-L-FucNAc (M00923)
UDP-GlcNAc biosynthesis, prokaryotes, Fru-6P => UDP-GlcNAc (M00909)
UDP-MurNAc biosynthesis, Fru-6P => UDP-MurNAc (M00995)
UDP-ManNAcA biosynthesis, UDP-GlcNAc => UDP-ManNAcA (M01014)
